Glycerophospholipid metabolism in Dorea sp. Marseille-P4003 (metagenomic species pangenome msp_0706)
Subsystem of Gut microbiome atlas model msp_0706, a genome-scale metabolic model of Dorea sp. Marseille-P4003 (metagenomic species pangenome msp_0706). It holds 8 reactions.
The model file names no subsystems; reactions are grouped by the subsystem or pathway that their identifiers have in BiGG, VMH, KEGG or MetaCyc, so a group may be only a fragment of its pathway.

1. sn-Glycero-3-phosphocholine glycerophosphohydrolase (rxn00758), EC 3.1.4.2, 3.1.4.46
   H2O + Glycerophosphocholine -> Glycerol-3-phosphate + Choline  (cytosol)

2. sn-Glycerol-3-phosphate:(acceptor) 2-oxidoreductase (rxn00616), EC 1.1.99.5
   FAD + Glycerol-3-phosphate <-> Glycerone-phosphate + FADH2  (cytosol)

3. sn-Glycerol-3-phosphate:NAD+ 2-oxidoreductase (rxn00611), EC 1.1.1.8, 1.1.1.94, 1.1.1.261
   NADH + H+ + Glycerone-phosphate -> NAD + Glycerol-3-phosphate  (cytosol)

4. CDPdiacylglycerol:sn-glycerol-3-phosphate 3-phosphatidyltransferase (rxn06045), EC 2.7.8.5
   Glycerol-3-phosphate + CDP-diacylglycerol -> CMP + Phosphatidylglycerophosphate  (cytosol)

5. sn-Glycero-3-phosphoethanolamine glycerophosphohydrolase (rxn01073), EC 3.1.4.2, 3.1.4.46
   H2O + Glycerophosphoethanolamine -> Glycerol-3-phosphate + Aminoethanol  (cytosol)

6. CTP:phosphatidate cytidyltransferase (rxn06043), EC 2.7.7.41
   CTP + 1,2-diacyl-sn-glycerol 3-phosphate <-> PPi + CDP-diacylglycerol  (cytosol)

7. rxn06081, EC 2.7.8.-
   CDP-diacylglycerol + Phosphatidylglycerol -> CMP + Cardiolipin  (cytosol)

8. cardiolipin synthase (rxn07267), EC 2.7.8.-
   2 Phosphatidylglycerol <-> Glycerol + Cardiolipin  (cytosol)